Burkholderia.gladioli_7_model (LanCong07/maize): Aromatic Compound degradation
Organism: Burkholderia gladioli
7 reactions and 2 genes.
The model file names no subsystems; reactions are grouped by the subsystem or pathway that their identifiers have in BiGG, VMH, KEGG or MetaCyc, so a group may be only a fragment of its pathway.

1. Benzaldehyde dehydrogenase, EC 1.2.1.28, 1.2.1.29
   Benzaldehyde + H2O + NAD+ <=> Benzoate + 2 H+ + NADH  (cytosol)
   Genes: bin2_fa_58
   Rhea 11840, 11841; KEGG R01419, R01486; MetaNetX MNXR96365

2. Benzylsuccinate synthase, EC 4.1.99.11
   Fumarate + Toluene <=> Benzylsuccinate  (cytosol)
   Rhea 10416, 10417; KEGG R05598; MetaNetX MNXR96369

3. Benzylsuccinate CoA-transferase, EC 2.8.3.15
   Benzylsuccinate + Succinyl-CoA <=> Benzylsuccinyl-CoA + Succinate  (cytosol)
   Rhea 16469, 16470; KEGG R05588; MetaNetX MNXR96368

4. Benzylsuccinyl-CoA dehydrogenase
   Benzylsuccinyl-CoA + FAD <=> FADH2 + E-Phenylitaconyl-CoA  (cytosol)
   Rhea 20876, 20877; MetaNetX MNXR96367

5. Phenylitaconyl-CoA hydratase, EC 4.2.1.-
   H2O + E-Phenylitaconyl-CoA <=> (Hydroxymethylphenyl)succinyl-CoA  (cytosol)
   KEGG R05599; MetaNetX MNXR102822

6. 2-[hydroxy(phenyl)methyl]-succinyl-CoA dehydrogenase
   (Hydroxymethylphenyl)succinyl-CoA + NAD+ <=> H+ + NADH + O-Succinylbenzoyl-CoA  (cytosol)
   MetaNetX MNXR100668

7. 4-hydroxybenzaldehyde dehydrogenase, EC 1.2.1.28, 1.2.1.64
   4-Hydroxybenzaldehyde + H2O + NAD+ <=> 4-Hydroxybenzoate + 2 H+ + NADH  (cytosol)
   Genes: bin2_fa_24 or bin2_fa_58
   Rhea 20305, 20306; KEGG R01293; MetaNetX MNXR105209